Pathway: Butanoate metabolism - Streptomyces sp. JH002
KEGG pathway strj00650
Organism: Streptomyces sp. JH002 (Prokaryotes > Bacteria > Actinomycetota > Streptomyces)
Genes are placed on KEGG's reference pathway by orthology. The organism may not use every step.
Class: Metabolism > Carbohydrate metabolism

GABA (gamma-Aminobutyrate) shunt (module M00027, complete in this genome)
Step 1: L-Glutamate => 4-Aminobutanoate. L-Glutamate <=> 4-Aminobutanoate + CO2 (R00261, EC 4.1.1.15). Catalysed by glutamate decarboxylase: H7827_14040.
Step 2: 4-Aminobutanoate <=> Succinate semialdehyde. 4-Aminobutanoate + 2-Oxoglutarate <=> Succinate semialdehyde + L-Glutamate (R01648, EC 2.6.1.19). Catalysed by 4-aminobutyrate aminotransferase: H7827_03830; 4-aminobutyrate aminotransferase / (S)-3-amino-2-methylpropionate transaminase / 5-aminovalerate transaminase: gabT (H7827_05780).
Step 3: Succinate semialdehyde => Succinate. Succinate semialdehyde + NAD+ + H2O <=> Succinate + NADH + H+ (R00713, EC 1.2.1.16). Catalysed by succinate-semialdehyde dehydrogenase / glutarate-semialdehyde dehydrogenase: H7827_11340. Alternatively: Succinate semialdehyde + NADP+ + H2O <=> Succinate + NADPH + H+ (R00714, EC 1.2.1.16, 1.2.1.79). Catalysed by succinate-semialdehyde dehydrogenase / glutarate-semialdehyde dehydrogenase: H7827_11340.

Further reactions
Acetyl-CoA <=> Acetoacetyl-CoA. 2 Acetyl-CoA <=> CoA + Acetoacetyl-CoA (R00238, EC 2.3.1.9). Catalysed by acetyl-CoA C-acetyltransferase: H7827_07065, H7827_19160.
(S)-3-Hydroxy-3-methylglutaryl-CoA => Acetoacetate + Acetyl-CoA. (S)-3-Hydroxy-3-methylglutaryl-CoA <=> Acetyl-CoA + Acetoacetate (R01360, EC 4.1.3.4). Catalysed by hydroxymethylglutaryl-CoA lyase: H7827_08930.
Acetoacetate => Acetoacetyl-CoA. ATP + Acetoacetate + CoA <=> AMP + Diphosphate + Acetoacetyl-CoA (R01357, EC 6.2.1.16). Catalysed by acetoacetyl-CoA synthetase: H7827_27230.
Succinate <=> Fumarate. Quinone + Succinate <=> Hydroquinone + Fumarate (R02164, EC 1.3.5.1). Catalysed by succinate dehydrogenase flavoprotein subunit: sdhA (H7827_10765), H7827_23750; succinate dehydrogenase iron-sulfur subunit: H7827_10770, H7827_23745; succinate dehydrogenase cytochrome b subunit: sdhC (H7827_10755), H7827_23755; succinate dehydrogenase membrane anchor subunit: H7827_10760.
Pyruvate => (S)-2-Acetolactate. (S)-2-Acetolactate + CO2 <=> 2 Pyruvate (R00226, EC 2.2.1.6). Catalysed by acetolactate synthase I/II/III large subunit: H7827_06345, H7827_12765; acetolactate synthase I/III small subunit: ilvN (H7827_06340).
Pyruvate => Acetyl-CoA. 2 Reduced ferredoxin + Acetyl-CoA + CO2 + 2 H+ <=> 2 Oxidized ferredoxin + Pyruvate + CoA (R01196, EC 1.2.7.11). Catalysed by 2-oxoglutarate/2-oxoacid ferredoxin oxidoreductase subunit alpha: H7827_17470; 2-oxoglutarate/2-oxoacid ferredoxin oxidoreductase subunit beta: H7827_17465.
Crotonoyl-CoA <=> (S)-3-Hydroxybutanoyl-CoA. (S)-3-Hydroxybutanoyl-CoA <=> Crotonoyl-CoA + H2O (R03026, EC 4.2.1.17). Catalysed by enoyl-CoA hydratase: H7827_06640.
(S)-3-Hydroxybutanoyl-CoA <=> Acetoacetyl-CoA. (S)-3-Hydroxybutanoyl-CoA + NADP+ <=> Acetoacetyl-CoA + NADPH + H+ (R01976, EC 1.1.1.157). Catalysed by 3-hydroxybutyryl-CoA dehydrogenase: H7827_00660, H7827_07135, H7827_26540.
Maleic acid <=> Fumarate (R01087, EC 5.2.1.1). Catalysed by maleate isomerase: H7827_08235.

Modules complete in this genome
GABA (gamma-Aminobutyrate) shunt (M00027)
